Tryptophan metabolism - Desulfuromonas sp. AOP6
KEGG pathway dep00380
Organism: Desulfuromonas sp. AOP6 (Prokaryotes > Bacteria > Thermodesulfobacteriota > Desulfuromonas)
Genes are placed on KEGG's reference pathway by orthology. The organism may not use every step.
Class: Metabolism > Amino acid metabolism

Reactions
* 3-Hydroxyanthranilate => Cinnavalininate. 2 3-Hydroxyanthranilate + 4 Oxygen <=> Cinnavalininate + 2 Superoxide + 2 Hydrogen peroxide + 2 H+ (R02670, EC 1.11.1.21). Catalysed by catalase-peroxidase: katG (AOP6_0342).
* 2-Oxoadipate => Glutaryl-CoA. 2-Oxoadipate + CoA + NAD+ <=> Glutaryl-CoA + CO2 + NADH + H+ (R01933, EC 1.2.1.-). Catalysed by dihydrolipoyl dehydrogenase: lpdA-1 (AOP6_0405); 2-oxoglutarate dehydrogenase E2 component (dihydrolipoamide succinyltransferase): sucB (AOP6_0406).
* Crotonoyl-CoA => (S)-3-Hydroxybutanoyl-CoA. (S)-3-Hydroxybutanoyl-CoA <=> Crotonoyl-CoA + H2O (R03026, EC 4.2.1.17). Catalysed by 3-hydroxyacyl-CoA dehydrogenase / enoyl-CoA hydratase / 3-hydroxybutyryl-CoA epimerase: fadJ (AOP6_2140).
* (S)-3-Hydroxybutanoyl-CoA => Acetoacetyl-CoA. (S)-3-Hydroxybutanoyl-CoA + NAD+ <=> Acetoacetyl-CoA + NADH + H+ (R01975, EC 1.1.1.35). Catalysed by 3-hydroxyacyl-CoA dehydrogenase / enoyl-CoA hydratase / 3-hydroxybutyryl-CoA epimerase: fadJ.
* Acetoacetyl-CoA => Acetyl-CoA. 2 Acetyl-CoA <=> CoA + Acetoacetyl-CoA (R00238, EC 2.3.1.9). Catalysed by acetyl-CoA C-acetyltransferase: yfcY (AOP6_1447), atoB (AOP6_1747).
